Pyruvate metabolism in an organism or community that the file does not name
Subsystem of SRR9205717.asm1 (Gibbons-Lab/2021_microbiome_course_data), a genome-scale metabolic model of an organism or community that the file does not name. It holds 19 reactions and 25 genes.
The model file names no subsystems; reactions are grouped by the subsystem or pathway that their identifiers have in BiGG, VMH, KEGG or MetaCyc, so a group may be only a fragment of its pathway.

reaction | equation | compartment | EC | gene rule | PMID
AADb | Acetate + ATP <-> Acetyl-adenylate + Diphosphate | cytosol | - | k141_65_407 | -
AADa | Acetyl-adenylate + Coenzyme A <-> Acetyl-CoA + AMP | cytosol | - | k141_65_407 | -
Acetaldehyde dehydrogenase (acetylating) | Acetaldehyde + Coenzyme A + Nicotinamide adenine dinucleotide <-> Acetyl-CoA + H+ + Nicotinamide adenine dinucleotide - reduced | cytosol | 1.2.1.10 | k141_109_18 or k141_65_419 | -
Phosphotransacetylase | Acetyl-CoA + Phosphate <-> Acetyl phosphate + Coenzyme A | cytosol | 2.3.1.8 | k141_40_52 or k141_65_312 | -
Acetate kinase | Acetate + ATP <-> Acetyl phosphate + ADP | cytosol | 2.7.2.1, 2.7.2.15 | k141_65_313 or k141_98_320 | -
Succinyl-CoA:acetate CoA transferase | Acetate + Succinyl-CoA <-> Acetyl-CoA + Succinate | cytosol | 2.8.3.18 | k141_119_93 | -
2-alpha-Hydroxyethylthiamine diphosphate lipoamide | Hydroxy ethyl Thiamin diphosphate + Lipoamide <-> S-Acetyldihydrolipoamide + Thiamine diphosphate | cytosol | - | k141_34_32 | -
Acetyl-CoA synthetase | Acetate + ATP + Coenzyme A -> Acetyl-CoA + AMP + Diphosphate | cytosol | 6.2.1.1 | k141_65_407 | -
Aldose reductase (acetol) | Acetol cytosol + H+ + Nicotinamide adenine dinucleotide phosphate - reduced -> (S)-Propane-1,2-diol + Nicotinamide adenine dinucleotide phosphate | cytosol | - | k141_100_57 | -
Sodium transport out via ABC system | ATP [cytosol] + H2O [cytosol] + Sodium [cytosol] -> ADP [cytosol] + H+ [cytosol] + Sodium [extracellular space] + Phosphate [cytosol] | several | 3.6.3.15, 3.6.3.7 | k141_107_29 or (k141_98_3 and k141_98_4) | -
Oxaloacetate decarboxylase | H+ + Oxaloacetate -> CO2 + Pyruvate | cytosol | 1.1.1.38, 1.1.1.40, 4.1.1.3 | k141_130_39 or k141_40_52 | -
D-lactate dehydrogenase | D-Lactate + Nicotinamide adenine dinucleotide <-> H+ + Nicotinamide adenine dinucleotide - reduced + Pyruvate | cytosol | 1.1.1.28 | k141_35_3 | -
Pyruvate formate lyase | Coenzyme A + Pyruvate -> Acetyl-CoA + Formate | cytosol | 2.3.1.54 | k141_104_82 or k141_127_126 or (k141_104_81 and k141_104_82) | -
Pyruvate flavodoxin oxidoreductase | Coenzyme A + Flavodoxin (oxidized) - obsolete + H+ + Pyruvate -> Acetyl-CoA + CO2 + Flavodoxin (reduced) - obsolete | cytosol | 1.2.7.-, 1.2.7.1 | k141_83_17 or (k141_83_17 and k141_98_71) | -
Oxaloacetate decarboxylase sodium pump | H+ [cytosol] + 2 Sodium [cytosol] + Oxaloacetate [cytosol] -> CO2 [cytosol] + 2 Sodium [periplasm] + Pyruvate [cytosol] | several | - | k141_130_39 | -
Alcohol dehydrogenase  reverse rxn  acetaldehyde   ethanol | Acetaldehyde + H+ + Nicotinamide adenine dinucleotide - reduced <-> Ethanol + Nicotinamide adenine dinucleotide | cytosol | 1.1.1.1, 1.1.1.71 | k141_13_89 or k141_65_237 or k141_65_419 | -
Alcohol dehydrogenase (ethanol) | Ethanol + Nicotinamide adenine dinucleotide <-> Acetaldehyde + H+ + Nicotinamide adenine dinucleotide - reduced | cytosol | 1.1.1.1, 1.1.1.71 | k141_109_18 or k141_13_89 or k141_13_90 or k141_65_237 or k141_65_419 | -
MLG | Reduced glutathione + H+ + Methylglyoxal -> S-lactoyl-glutathione | cytosol | - | k141_130_155 | -
SLGH | H2O + S-lactoyl-glutathione -> Reduced glutathione + 2 H+ + D-Lactate | cytosol | - | k141_107_45 | -